# Cardiolipin Biosynthesis CL(18:4(6Z,9Z,12Z,15Z)/20:4(5Z,8Z,11Z,14Z)/20:5(5Z,8Z,11Z,14Z,17Z)/18:0) (SMP0250094)

Organism: Homo sapiens
Category: Metabolite Pathway / Metabolic

## Description
Cardiolipin (CL) is an important component of the inner mitochondrial membrane where it constitutes about 20% of the total lipid composition. It is essential for the optimal function of numerous enzymes that are involved in mitochondrial energy metabolism (Wikipedia). Cardiolipin biosynthesis occurs mainly in the mitochondria, but there also exists an alternative synthesis route for CDP-diacylglycerol that takes place in the endoplasmic reticulum. This second route may supplement this pathway. All membrane-localized enzymes are coloured dark green in the image. First, dihydroxyacetone phosphate (or glycerone phosphate) from glycolysis is used by the cytosolic enzyme glycerol-3-phosphate dehydrogenase [NAD(+)] to synthesize sn-glycerol 3-phosphate. Second, the mitochondrial outer membrane enzyme glycerol-3-phosphate acyltransferase esterifies an acyl-group to the sn-1 position of sn-glycerol 3-phosphate to form 1-acyl-sn-glycerol 3-phosphate (lysophosphatidic acid or LPA). Third, the enzyme 1-acyl-sn-glycerol-3-phosphate acyltransferase converts LPA into phosphatidic acid (PA or 1,2-diacyl-sn-glycerol 3-phosphate) by esterifying an acyl-group to the sn-2 position of the glycerol backbone. PA is then transferred to the inner mitochondrial membrane to continue cardiolipin synthesis. Fourth, magnesium-dependent phosphatidate cytidylyltransferase catalyzes the conversion of PA into CDP-diacylglycerol. Fifth, CDP-diacylglycerol--glycerol-3-phosphate 3-phosphatidyltransferase synthesizes phosphatidylglycerophosphate (PGP). Sixth, phosphatidylglycerophosphatase and protein-tyrosine phosphatase dephosphorylates PGP to form phosphatidylglycerol (PG). Last, cardiolipin synthase catalyzes the synthesis of cardiolipin by transferring a phosphatidyl group from a second CDP-diacylglycerol to PG. It requires a divalent metal cation cofactor.

## Reactions among these elements
1. Dihydroxyacetone phosphate + NADH => Glycerol 3-phosphate + NAD; enzyme: Glycerol-3-phosphate dehydrogenase [NAD(+)], cytoplasmic (GPD1)
2. Stearidonoyl-CoA + Glycerol 3-phosphate => Coenzyme A + LysoPA(18:4(6Z,9Z,12Z,15Z)/0:0); enzyme: Glycerol-3-phosphate acyltransferase (GPAM)
3. LysoPA(18:4(6Z,9Z,12Z,15Z)/0:0) + Arachidonyl-CoA => Coenzyme A + PA(18:4(6Z,9Z,12Z,15Z)/20:4(5Z,8Z,11Z,14Z)); enzyme: 1-Acyl-sn-glycerol-3-phosphate acyltransferase epsilon

## Proteins
Glycerol-3-phosphate dehydrogenase [NAD(+)], cytoplasmic (GPD1, P21695); 1-Acyl-sn-glycerol-3-phosphate acyltransferase epsilon (AGPAT5, Q9NUQ2); Phosphatidate cytidylyltransferase 2 (CDS2, O95674); CDP-diacylglycerol--glycerol-3-phosphate 3-phosphatidyltransferase, mitochondrial (PGS1, Q32NB8); Phosphatidylglycerophosphatase and protein-tyrosine phosphatase 1 (PTPMT1, Q8WUK0); Cardiolipin synthase (CRLS1, Q9UJA2); Glycerol-3-phosphate acyltransferase

## Genes in the diagram
GPAM

## Metabolites
Arachidonyl-CoA; Coenzyme A; Cytidine monophosphate; Cytidine triphosphate; Dihydroxyacetone phosphate; Glycerol 3-phosphate; Hydrogen Ion; LysoPA(18:4(6Z,9Z,12Z,15Z)/0:0); NAD; NADH; PA(18:4(6Z,9Z,12Z,15Z)/20:4(5Z,8Z,11Z,14Z)); PG(16:0/16:0); Phosphate; Pyrophosphate; Stearidonoyl-CoA; Water

## References
PMID 16678169, PMID 21173190, PMID 22409430, PMID 16460752, PMID 24549054, PMID 7772607, PMID 14702039, PMID 17974005